Fatty acid synthesis in Haemophilus influenzae PittGG
Subsystem of AGORA2 Haemophilus influenzae PittGG, a genome-scale metabolic model of Haemophilus influenzae PittGG, version 2.01. It holds 110 reactions and 8 genes.
Reactions are grouped by the subsystem they have in other AGORA2 strains.

1. 10-methyl-trans-undec-2-enoyl-ACPNAD+ oxidoreductase (A-specific), EC 1.3.1.9
   10-methyl-trans-undec-2-enoyl-ACP + H+ + NADH => 10-methyl-undecanoyl-ACP + NAD+  (cytoplasm)
   Genes: Haemophilus_influenzae_PittGG__.RAST.CDS.480 or Haemophilus_influenzae_PittGG__.RAST.CDS.481
   MetaNetX MNXR27722

2. 10-methyl-undecanoyl-ACPmalonyl-[acyl-carrier-protein] C-acyltransferase (decarboxylating), EC 2.3.1.41
   10-methyl-undecanoyl-ACP + H+ + Malonyl-[acyl-carrier protein] => 12-methyl-3-oxo-tridecanoyl-ACP + acyl carrier protein + CO2  (cytoplasm)
   Genes: unknown gene and Haemophilus_influenzae_PittGG__.RAST.CDS.675
   MetaNetX MNXR47572

3. 12-methyl-3-oxo-tridecanoyl-ACPNADP+ oxidoreductase, EC 1.1.1.100
   12-methyl-3-oxo-tridecanoyl-ACP + H+ + NADPH <=> 12-methyl-3-hydroxy-tridecanoyl-ACP + NADP+  (cytoplasm)
   Genes: Haemophilus_influenzae_PittGG__.RAST.CDS.672
   MetaNetX MNXR27700

4. Fatty-acyl-ACP synthase (n-C14:0ACP), reversed
   acyl carrier protein + CO2 + H2O + Myristoyl-ACP (n-C14:0ACP) + 2 NADP+ => Dodecanoyl-ACP (n-C12:0ACP) + 3 H+ + Malonyl-[acyl-carrier protein] + 2 NADPH  (cytoplasm)
   MetaNetX MNXR55397

5. 3-oxoacyl-[acyl-carrier-protein] synthase (n-C14:0), EC 2.3.1.41
   Dodecanoyl-ACP (n-C12:0ACP) + H+ + Malonyl-[acyl-carrier protein] => 3-Oxotetradecanoyl-[acyl-carrier protein] + acyl carrier protein + CO2  (cytoplasm)
   Genes: (unknown gene and Haemophilus_influenzae_PittGG__.RAST.CDS.675) or Haemophilus_influenzae_PittGG__.RAST.CDS.59
   MetaNetX MNXR81382

6. 3-oxoacyl-[acyl-carrier-protein] reductase (n-C14:0), EC 1.1.1.100
   3-Oxotetradecanoyl-[acyl-carrier protein] + H+ + NADPH <=> (R)-3-Hydroxytetradecanoyl-[acyl-carrier protein] + NADP+  (cytoplasm)
   Genes: Haemophilus_influenzae_PittGG__.RAST.CDS.672
   MetaNetX MNXR68185

7. 3-hydroxyacyl-[acyl-carrier-protein] dehydratase (n-C14:0), EC 4.2.1.59
   (R)-3-Hydroxytetradecanoyl-[acyl-carrier protein] => H2O + trans-Tetradec-2-enoyl-[acyl-carrier protein]  (cytoplasm)
   MetaNetX MNXR68170

8. enoyl-[acyl-carrier-protein] reductase (NADH) (n-C14:0), EC 1.3.1.9
   H+ + NADH + trans-Tetradec-2-enoyl-[acyl-carrier protein] => Myristoyl-ACP (n-C14:0ACP) + NAD+  (cytoplasm)
   Genes: Haemophilus_influenzae_PittGG__.RAST.CDS.481 or Haemophilus_influenzae_PittGG__.RAST.CDS.480
   MetaNetX MNXR68773

9. 3-oxoacyl-[acyl-carrier-protein] synthase (n-C16:0), EC 2.3.1.41
   H+ + Malonyl-[acyl-carrier protein] + Myristoyl-ACP (n-C14:0ACP) => 3-Oxohexadecanoyl-[acyl-carrier protein] + acyl carrier protein + CO2  (cytoplasm)
   Genes: (unknown gene and Haemophilus_influenzae_PittGG__.RAST.CDS.675) or Haemophilus_influenzae_PittGG__.RAST.CDS.59
   MetaNetX MNXR81383

10. 3-oxoacyl-[acyl-carrier-protein] reductase (n-C16:0), EC 1.1.1.100
   3-Oxohexadecanoyl-[acyl-carrier protein] + H+ + NADPH <=> R-3-hydroxypalmitoyl-[acyl-carrier protein] + NADP+  (cytoplasm)
   Genes: Haemophilus_influenzae_PittGG__.RAST.CDS.672
   MetaNetX MNXR68186

11. 3-hydroxyacyl-[acyl-carrier-protein] dehydratase (n-C16:0), EC 4.2.1.59
   R-3-hydroxypalmitoyl-[acyl-carrier protein] => H2O + trans-Hexadec-2-enoyl-[acyl-carrier protein]  (cytoplasm)
   MetaNetX MNXR68172

12. enoyl-[acyl-carrier-protein] reductase (NADH) (n-C16:0), EC 1.3.1.9
   H+ + NADH + trans-Hexadec-2-enoyl-[acyl-carrier protein] => NAD+ + Palmitoyl-ACP (n-C16:0ACP)  (cytoplasm)
   Genes: Haemophilus_influenzae_PittGG__.RAST.CDS.480 or Haemophilus_influenzae_PittGG__.RAST.CDS.481
   MetaNetX MNXR74372

13. 3-oxoacyl-[acyl-carrier-protein] synthase (n-C18:0), EC 2.3.1.41
   H+ + Malonyl-[acyl-carrier protein] + Palmitoyl-ACP (n-C16:0ACP) => 3-Oxooctadecanoyl-[acyl-carrier protein] + acyl carrier protein + CO2  (cytoplasm)
   Genes: unknown gene and Haemophilus_influenzae_PittGG__.RAST.CDS.675
   MetaNetX MNXR79893

14. 3-oxoacyl-[acyl-carrier-protein] reductase (n-C18:0), EC 1.1.1.100
   3-Oxooctadecanoyl-[acyl-carrier protein] + H+ + NADPH <=> (R)-3-Hydroxyoctadecanoyl-[acyl-carrier protein] + NADP+  (cytoplasm)
   Genes: Haemophilus_influenzae_PittGG__.RAST.CDS.672
   MetaNetX MNXR27735

15. 3-hydroxyacyl-[acyl-carrier-protein] dehydratase (n-C18:0), EC 4.2.1.59
   (R)-3-Hydroxyoctadecanoyl-[acyl-carrier protein] => H2O + trans-octadec-2-enoyl-[acyl-carrier protein]  (cytoplasm)
   MetaNetX MNXR27736

16. enoyl-[acyl-carrier-protein] reductase (NADH) (n-C18:0), EC 1.3.1.9
   H+ + NADH + trans-octadec-2-enoyl-[acyl-carrier protein] => NAD+ + Octadecanoyl-ACP (n-C18:0ACP)  (cytoplasm)
   Genes: Haemophilus_influenzae_PittGG__.RAST.CDS.480 or Haemophilus_influenzae_PittGG__.RAST.CDS.481
   MetaNetX MNXR27738

17. 3-oxoacyl-[acyl-carrier-protein] synthase (n-C10:0), EC 2.3.1.41
   H+ + Malonyl-[acyl-carrier protein] + Octanoyl-ACP (n-C8:0ACP) => 3-Oxodecanoyl-[acyl-carrier protein] + acyl carrier protein + CO2  (cytoplasm)
   Genes: (Haemophilus_influenzae_PittGG__.RAST.CDS.675 and unknown gene) or Haemophilus_influenzae_PittGG__.RAST.CDS.59
   MetaNetX MNXR81380

18. 3-oxoacyl-[acyl-carrier-protein] reductase (n-C10:0), EC 1.1.1.100
   3-Oxodecanoyl-[acyl-carrier protein] + H+ + NADPH <=> (R)-3-Hydroxydecanoyl-[acyl-carrier protein] + NADP+  (cytoplasm)
   Genes: Haemophilus_influenzae_PittGG__.RAST.CDS.672
   MetaNetX MNXR68183

19. 3-hydroxyacyl-[acyl-carrier-protein] dehydratase (n-C10:0), EC 4.2.1.59
   (R)-3-Hydroxydecanoyl-[acyl-carrier protein] => H2O + trans-Dec-2-enoyl-[acyl-carrier protein]  (cytoplasm)
   MetaNetX MNXR68167

20. enoyl-[acyl-carrier-protein] reductase (NADH) (n-C10:0), EC 1.3.1.9
   H+ + NADH + trans-Dec-2-enoyl-[acyl-carrier protein] => Decanoyl-ACP (n-C10:0ACP) + NAD+  (cytoplasm)
   Genes: Haemophilus_influenzae_PittGG__.RAST.CDS.480 or Haemophilus_influenzae_PittGG__.RAST.CDS.481
   MetaNetX MNXR68768

21. 3-oxoacyl-[acyl-carrier-protein] synthase (n-C12:0), EC 2.3.1.41
   Decanoyl-ACP (n-C10:0ACP) + H+ + Malonyl-[acyl-carrier protein] => 3-Oxododecanoyl-[acyl-carrier protein] + acyl carrier protein + CO2  (cytoplasm)
   Genes: (Haemophilus_influenzae_PittGG__.RAST.CDS.675 and unknown gene) or Haemophilus_influenzae_PittGG__.RAST.CDS.59
   MetaNetX MNXR81381

22. 3-oxoacyl-[acyl-carrier-protein] reductase (n-C12:0), EC 1.1.1.100
   3-Oxododecanoyl-[acyl-carrier protein] + H+ + NADPH <=> (R)-3-Hydroxydodecanoyl-[acyl-carrier protein] + NADP+  (cytoplasm)
   Genes: Haemophilus_influenzae_PittGG__.RAST.CDS.672
   MetaNetX MNXR68184

23. 3-hydroxyacyl-[acyl-carrier-protein] dehydratase (n-C12:0), EC 4.2.1.59
   (R)-3-Hydroxydodecanoyl-[acyl-carrier protein] => H2O + trans-Dodec-2-enoyl-[acyl-carrier protein]  (cytoplasm)
   MetaNetX MNXR68168

24. enoyl-[acyl-carrier-protein] reductase (NADH) (n-C12:0), EC 1.3.1.9
   H+ + NADH + trans-Dodec-2-enoyl-[acyl-carrier protein] => Dodecanoyl-ACP (n-C12:0ACP) + NAD+  (cytoplasm)
   Genes: Haemophilus_influenzae_PittGG__.RAST.CDS.480 or Haemophilus_influenzae_PittGG__.RAST.CDS.481
   MetaNetX MNXR68770

25. 10-methyl-dodecanoyl-ACPmalonyl-[acyl-carrier-protein] C-acyltransferase (decarboxylating), EC 2.3.1.41
   10-methyl-dodecanoyl-ACP + H+ + Malonyl-[acyl-carrier protein] => 12-methyl-3-oxo-tetra-decanoyl-ACP + acyl carrier protein + CO2  (cytoplasm)
   Genes: unknown gene and Haemophilus_influenzae_PittGG__.RAST.CDS.675
   MetaNetX MNXR47558

26. 12-methyl-3-oxo-tetra-decanoyl-ACPNADP+ oxidoreductase, EC 1.1.1.100
   12-methyl-3-oxo-tetra-decanoyl-ACP + H+ + NADPH <=> 12-methyl-3-hydroxy-tetra-decanoyl-ACP + NADP+  (cytoplasm)
   Genes: Haemophilus_influenzae_PittGG__.RAST.CDS.672
   MetaNetX MNXR27650

27. 12-methyl-3-hydroxy-tetra-decanoyl-ACP hydro-lyase, EC 4.2.1.59
   12-methyl-3-hydroxy-tetra-decanoyl-ACP => 12-methyl-trans-tetra-dec-2-enoyl-ACP + H2O  (cytoplasm)
   MetaNetX MNXR27651

28. 12-methyl-trans-tetra-dec-2-enoyl-ACPNAD+ oxidoreductase (A-specific), EC 1.3.1.9
   12-methyl-trans-tetra-dec-2-enoyl-ACP + H+ + NADH => 12-methyl-tetra-decanoyl-ACP + NAD+  (cytoplasm)
   Genes: Haemophilus_influenzae_PittGG__.RAST.CDS.481 or Haemophilus_influenzae_PittGG__.RAST.CDS.480
   MetaNetX MNXR27711

29. 12-methyl-tetra-decanoyl-ACPmalonyl-[acyl-carrier-protein] C-acyltransferase (decarboxylating), EC 2.3.1.41
   12-methyl-tetra-decanoyl-ACP + H+ + Malonyl-[acyl-carrier protein] => 14-methyl-3-oxo-hexa-decanoyl-ACP + acyl carrier protein + CO2  (cytoplasm)
   Genes: unknown gene and Haemophilus_influenzae_PittGG__.RAST.CDS.675
   MetaNetX MNXR47559

30. 14-methyl-3-oxo-hexa-decanoyl-ACPNADP+ oxidoreductase, EC 1.1.1.100
   14-methyl-3-oxo-hexa-decanoyl-ACP + H+ + NADPH <=> 14-methyl-3-hydroxy-hexa-decanoyl-ACP + NADP+  (cytoplasm)
   Genes: Haemophilus_influenzae_PittGG__.RAST.CDS.672
   MetaNetX MNXR27654

31. 14-methyl-3-hydroxy-hexa-decanoyl-ACP hydro-lyase, EC 4.2.1.59
   14-methyl-3-hydroxy-hexa-decanoyl-ACP => 14-methyl-trans-hexa-dec-2-enoyl-ACP + H2O  (cytoplasm)
   MetaNetX MNXR27655

32. 14-methyl-trans-hexa-dec-2-enoyl-ACPNAD+ oxidoreductase (A-specific), EC 1.3.1.9
   14-methyl-trans-hexa-dec-2-enoyl-ACP + H+ + NADH => 14-methyl-hexa-decanoyl-ACP + NAD+  (cytoplasm)
   Genes: Haemophilus_influenzae_PittGG__.RAST.CDS.481 or Haemophilus_influenzae_PittGG__.RAST.CDS.480
   MetaNetX MNXR27712

33. 11-methyl-dodecanoyl-ACPmalonyl-[acyl-carrier-protein] C-acyltransferase (decarboxylating), EC 2.3.1.41
   11-methyl-dodecanoyl-ACP + H+ + Malonyl-[acyl-carrier protein] => 13-methyl-3-oxo-tetra-decanoyl-ACP + acyl carrier protein + CO2  (cytoplasm)
   Genes: Haemophilus_influenzae_PittGG__.RAST.CDS.675 and unknown gene
   MetaNetX MNXR47565

34. 13-methyl-3-oxo-tetra-decanoyl-ACPNADP+ oxidoreductase, EC 1.1.1.100
   13-methyl-3-oxo-tetra-decanoyl-ACP + H+ + NADPH <=> 13-methyl-3-hydroxy-tetra-decanoyl-ACP + NADP+  (cytoplasm)
   Genes: Haemophilus_influenzae_PittGG__.RAST.CDS.672
   MetaNetX MNXR27675

35. 13-methyl-3-hydroxy-tetra-decanoyl-ACP hydro-lyase, EC 4.2.1.59
   13-methyl-3-hydroxy-tetra-decanoyl-ACP => 13-methyl-trans-tetra-dec-2-enoyl-ACP + H2O  (cytoplasm)
   MetaNetX MNXR27676

36. 13-methyl-trans-tetra-dec-2-enoyl-ACPNAD+ oxidoreductase (A-specific), EC 1.3.1.9
   13-methyl-trans-tetra-dec-2-enoyl-ACP + H+ + NADH => 13-methyl-tetra-decanoyl-ACP + NAD+  (cytoplasm)
   Genes: Haemophilus_influenzae_PittGG__.RAST.CDS.480 or Haemophilus_influenzae_PittGG__.RAST.CDS.481
   MetaNetX MNXR27717

37. 13-methyl-tetra-decanoyl-ACPmalonyl-[acyl-carrier-protein] C-acyltransferase (decarboxylating), EC 2.3.1.41
   13-methyl-tetra-decanoyl-ACP + H+ + Malonyl-[acyl-carrier protein] => 15-methyl-3-oxo-hexa-decanoyl-ACP + acyl carrier protein + CO2  (cytoplasm)
   Genes: unknown gene and Haemophilus_influenzae_PittGG__.RAST.CDS.675
   MetaNetX MNXR47566

38. 15-methyl-3-oxo-hexa-decanoyl-ACPNADP+ oxidoreductase, EC 1.1.1.100
   15-methyl-3-oxo-hexa-decanoyl-ACP + H+ + NADPH <=> 15-methyl-3-hydroxy-hexa-decanoyl-ACP + NADP+  (cytoplasm)
   Genes: Haemophilus_influenzae_PittGG__.RAST.CDS.672
   MetaNetX MNXR27679

39. 15-methyl-3-hydroxy-hexa-decanoyl-ACP hydro-lyase, EC 4.2.1.59
   15-methyl-3-hydroxy-hexa-decanoyl-ACP => 15-methyl-trans-hexa-dec-2-enoyl-ACP + H2O  (cytoplasm)
   MetaNetX MNXR27680

40. 15-methyl-trans-hexa-dec-2-enoyl-ACPNAD+ oxidoreductase (A-specific), EC 1.3.1.9
   15-methyl-trans-hexa-dec-2-enoyl-ACP + H+ + NADH => 15-methyl-hexa-decanoyl-ACP + NAD+  (cytoplasm)
   Genes: Haemophilus_influenzae_PittGG__.RAST.CDS.480 or Haemophilus_influenzae_PittGG__.RAST.CDS.481
   MetaNetX MNXR27718

41. 12-methyl-tridecanoyl-ACPmalonyl-[acyl-carrier-protein] C-acyltransferase (decarboxylating), EC 2.3.1.41
   12-methyl-tridecanoyl-ACP + H+ + Malonyl-[acyl-carrier protein] => 14-methyl-3-oxo-pentadecanoyl-ACP + acyl carrier protein + CO2  (cytoplasm)
   Genes: unknown gene and Haemophilus_influenzae_PittGG__.RAST.CDS.675
   MetaNetX MNXR47573

42. 14-methyl-3-oxo-pentadecanoyl-ACPNADP+ oxidoreductase, EC 1.1.1.100
   14-methyl-3-oxo-pentadecanoyl-ACP + H+ + NADPH <=> 14-methyl-3-hydroxy-pentadecanoyl-ACP + NADP+  (cytoplasm)
   Genes: Haemophilus_influenzae_PittGG__.RAST.CDS.672
   MetaNetX MNXR27704

43. 2-methylpropionyl-ACPmalonyl-[acyl-carrier-protein] C-acyltransferase (decarboxylating), EC 2.3.1.41
   2-methylpropionyl-ACP,isobutyryl-ACP + H+ + Malonyl-[acyl-carrier protein] => 4-methyl-3-oxo-pentanoyl-ACP + acyl carrier protein + CO2  (cytoplasm)
   Genes: Haemophilus_influenzae_PittGG__.RAST.CDS.675 and unknown gene
   MetaNetX MNXR47568

44. 4-methyl-3-oxo-pentanoyl-ACPNADP+ oxidoreductase, EC 1.1.1.100
   4-methyl-3-oxo-pentanoyl-ACP + H+ + NADPH <=> 4-methyl-3-hydroxy-pentanoyl-ACP + NADP+  (cytoplasm)
   Genes: Haemophilus_influenzae_PittGG__.RAST.CDS.672
   MetaNetX MNXR27684

45. 3-methylbutanoyl-ACPmalonyl-[acyl-carrier-protein] C-acyltransferase (decarboxylating), EC 2.3.1.41
   3-methylbutanoyl-ACP,isovaleryl-ACP + H+ + Malonyl-[acyl-carrier protein] => 5-methyl-3-oxo-hexanoyl-ACP + acyl carrier protein + CO2  (cytoplasm)
   Genes: Haemophilus_influenzae_PittGG__.RAST.CDS.675 and unknown gene
   MetaNetX MNXR47561

46. 5-methyl-3-oxo-hexanoyl-ACPNADP+ oxidoreductase, EC 1.1.1.100
   5-methyl-3-oxo-hexanoyl-ACP + H+ + NADPH <=> 5-methyl-3-hydroxy-hexanoyl-ACP + NADP+  (cytoplasm)
   Genes: Haemophilus_influenzae_PittGG__.RAST.CDS.672
   MetaNetX MNXR27659

47. 5-methyl-3-hydroxy-hexanoyl-ACP hydro-lyase, EC 4.2.1.59
   5-methyl-3-hydroxy-hexanoyl-ACP => 5-methyl-trans-hex-2-enoyl-ACP + H2O  (cytoplasm)
   MetaNetX MNXR27660

48. 5-methyl-trans-hex-2-enoyl-ACPNAD+ oxidoreductase (A-specific), EC 1.3.1.9
   5-methyl-trans-hex-2-enoyl-ACP + H+ + NADH => 5-methyl-hexanoyl-ACP + NAD+  (cytoplasm)
   Genes: Haemophilus_influenzae_PittGG__.RAST.CDS.481 or Haemophilus_influenzae_PittGG__.RAST.CDS.480
   MetaNetX MNXR27713

49. 5-methyl-hexanoyl-ACPmalonyl-[acyl-carrier-protein] C-acyltransferase (decarboxylating), EC 2.3.1.41
   5-methyl-hexanoyl-ACP + H+ + Malonyl-[acyl-carrier protein] => 7-methyl-3-oxo-octanoyl-ACP + acyl carrier protein + CO2  (cytoplasm)
   Genes: unknown gene and Haemophilus_influenzae_PittGG__.RAST.CDS.675
   MetaNetX MNXR47562

50. 7-methyl-3-oxo-octanoyl-ACPNADP+ oxidoreductase, EC 1.1.1.100
   7-methyl-3-oxo-octanoyl-ACP + H+ + NADPH <=> 7-methyl-3-hydroxy-octanoyl-ACP + NADP+  (cytoplasm)
   Genes: Haemophilus_influenzae_PittGG__.RAST.CDS.672
   MetaNetX MNXR27663

51. 7-methyl-3-hydroxy-octanoyl-ACP hydro-lyase, EC 4.2.1.59
   7-methyl-3-hydroxy-octanoyl-ACP => 7-methyl-trans-oct-2-enoyl-ACP + H2O  (cytoplasm)
   MetaNetX MNXR27664

52. 7-methyl-trans-oct-2-enoyl-ACPNAD+ oxidoreductase (A-specific), EC 1.3.1.9
   7-methyl-trans-oct-2-enoyl-ACP + H+ + NADH => 7-methyl-octanoyl-ACP + NAD+  (cytoplasm)
   Genes: Haemophilus_influenzae_PittGG__.RAST.CDS.480 or Haemophilus_influenzae_PittGG__.RAST.CDS.481
   MetaNetX MNXR27714

53. 7-methyl-octanoyl-ACPmalonyl-[acyl-carrier-protein] C-acyltransferase (decarboxylating), EC 2.3.1.41
   7-methyl-octanoyl-ACP + H+ + Malonyl-[acyl-carrier protein] => 9-methyl-3-oxo-decanoyl-ACP + acyl carrier protein + CO2  (cytoplasm)
   Genes: Haemophilus_influenzae_PittGG__.RAST.CDS.675 and unknown gene
   MetaNetX MNXR47563

54. 9-methyl-3-oxo-decanoyl-ACPNADP+ oxidoreductase, EC 1.1.1.100
   9-methyl-3-oxo-decanoyl-ACP + H+ + NADPH <=> 9-methyl-3-hydroxy-decanoyl-ACP + NADP+  (cytoplasm)
   Genes: Haemophilus_influenzae_PittGG__.RAST.CDS.672
   MetaNetX MNXR27667

55. 9-methyl-3-hydroxy-decanoyl-ACP hydro-lyase, EC 4.2.1.59
   9-methyl-3-hydroxy-decanoyl-ACP => 9-methyl-trans-dec-2-enoyl-ACP + H2O  (cytoplasm)
   MetaNetX MNXR27668

56. 9-methyl-trans-dec-2-enoyl-ACPNAD+ oxidoreductase (A-specific), EC 1.3.1.9
   9-methyl-trans-dec-2-enoyl-ACP + H+ + NADH => 9-methyl-decanoyl-ACP + NAD+  (cytoplasm)
   Genes: Haemophilus_influenzae_PittGG__.RAST.CDS.480 or Haemophilus_influenzae_PittGG__.RAST.CDS.481
   MetaNetX MNXR27715

57. 9-methyl-decanoyl-ACPmalonyl-[acyl-carrier-protein] C-acyltransferase (decarboxylating), EC 2.3.1.41
   9-methyl-decanoyl-ACP + H+ + Malonyl-[acyl-carrier protein] => 11-methyl-3-oxo-dodecanoyl-ACP + acyl carrier protein + CO2  (cytoplasm)
   Genes: Haemophilus_influenzae_PittGG__.RAST.CDS.675 and unknown gene
   MetaNetX MNXR47564

58. 11-methyl-3-oxo-dodecanoyl-ACPNADP+ oxidoreductase, EC 1.1.1.100
   11-methyl-3-oxo-dodecanoyl-ACP + H+ + NADPH <=> 11-methyl-3-hydroxy-dodecanoyl-ACP + NADP+  (cytoplasm)
   Genes: Haemophilus_influenzae_PittGG__.RAST.CDS.672
   MetaNetX MNXR27671

59. 11-methyl-3-hydroxy-dodecanoyl-ACP hydro-lyase, EC 4.2.1.59
   11-methyl-3-hydroxy-dodecanoyl-ACP => 11-methyl-trans-dodec-2-enoyl-ACP + H2O  (cytoplasm)
   MetaNetX MNXR27672

60. 11-methyl-trans-dodec-2-enoyl-ACPNAD+ oxidoreductase (A-specific), EC 1.3.1.9
   11-methyl-trans-dodec-2-enoyl-ACP + H+ + NADH => 11-methyl-dodecanoyl-ACP + NAD+  (cytoplasm)
   Genes: Haemophilus_influenzae_PittGG__.RAST.CDS.480 or Haemophilus_influenzae_PittGG__.RAST.CDS.481
   MetaNetX MNXR27716

61. 4-methyl-3-oxo-hexanoyl-ACPmalonyl-[acyl-carrier-protein] C-acyltransferase (decarboxylating), EC 2.3.1.41
   2-methylbutanoyl-ACP,2-methylbutyryl-ACP + H+ + Malonyl-[acyl-carrier protein] => 4-methyl-3-oxo-hexanoyl-ACP + acyl carrier protein + CO2  (cytoplasm)
   Genes: Haemophilus_influenzae_PittGG__.RAST.CDS.675 and unknown gene
   MetaNetX MNXR47554

62. 4-methyl-3-oxo-hexanoyl-ACPNADP+ oxidoreductase, EC 1.1.1.100
   4-methyl-3-oxo-hexanoyl-ACP + H+ + NADPH <=> 4-methyl-3-hydroxy-hexanoyl-ACP + NADP+  (cytoplasm)
   Genes: Haemophilus_influenzae_PittGG__.RAST.CDS.672
   MetaNetX MNXR27634

63. 4-methyl-3-hydroxy-hexanoyl-ACP hydro-lyase, EC 4.2.1.59
   4-methyl-3-hydroxy-hexanoyl-ACP => 4-methyl-trans-hex-2-enoyl-ACP + H2O  (cytoplasm)
   MetaNetX MNXR27635

64. 4-methyl-trans-hex-2-enoyl-ACPNAD+ oxidoreductase (A-specific), EC 1.3.1.9
   4-methyl-trans-hex-2-enoyl-ACP + H+ + NADH => 4-methyl-hexanoyl-ACP + NAD+  (cytoplasm)
   Genes: Haemophilus_influenzae_PittGG__.RAST.CDS.480 or Haemophilus_influenzae_PittGG__.RAST.CDS.481
   MetaNetX MNXR27707

65. 4-methyl-hexanoyl-ACPmalonyl-[acyl-carrier-protein] C-acyltransferase (decarboxylating), EC 2.3.1.41
   4-methyl-hexanoyl-ACP + H+ + Malonyl-[acyl-carrier protein] => 6-methyl-3-oxo-octanoyl-ACP + acyl carrier protein + CO2  (cytoplasm)
   Genes: Haemophilus_influenzae_PittGG__.RAST.CDS.675 and unknown gene
   MetaNetX MNXR47555

66. 6-methyl-3-oxo-octanoyl-ACPNADP+ oxidoreductase, EC 1.1.1.100
   6-methyl-3-oxo-octanoyl-ACP + H+ + NADPH <=> 6-methyl-3-hydroxy-octanoyl-ACP + NADP+  (cytoplasm)
   Genes: Haemophilus_influenzae_PittGG__.RAST.CDS.672
   MetaNetX MNXR27638

67. 6-methyl-3-hydroxy-octanoyl-ACP hydro-lyase, EC 4.2.1.59
   6-methyl-3-hydroxy-octanoyl-ACP => 6-methyl-trans-oct-2-enoyl-ACP + H2O  (cytoplasm)
   MetaNetX MNXR27639

68. 6-methyl-trans-oct-2-enoyl-ACPNAD+ oxidoreductase (A-specific), EC 1.3.1.9
   6-methyl-trans-oct-2-enoyl-ACP + H+ + NADH => 6-methyl-octanoyl-ACP + NAD+  (cytoplasm)
   Genes: Haemophilus_influenzae_PittGG__.RAST.CDS.481 or Haemophilus_influenzae_PittGG__.RAST.CDS.480
   MetaNetX MNXR27708

69. 6-methyl-octanoyl-ACPmalonyl-[acyl-carrier-protein] C-acyltransferase (decarboxylating), EC 2.3.1.41
   6-methyl-octanoyl-ACP + H+ + Malonyl-[acyl-carrier protein] => 8-methyl-3-oxo-decanoyl-ACP + acyl carrier protein + CO2  (cytoplasm)
   Genes: Haemophilus_influenzae_PittGG__.RAST.CDS.675 and unknown gene
   MetaNetX MNXR47556

70. 8-methyl-3-oxo-decanoyl-ACPNADP+ oxidoreductase, EC 1.1.1.100
   8-methyl-3-oxo-decanoyl-ACP + H+ + NADPH <=> 8-methyl-3-hydroxy-decanoyl-ACP + NADP+  (cytoplasm)
   Genes: Haemophilus_influenzae_PittGG__.RAST.CDS.672
   MetaNetX MNXR27642

71. 8-methyl-3-hydroxy-decanoyl-ACP hydro-lyase, EC 4.2.1.59
   8-methyl-3-hydroxy-decanoyl-ACP => 8-methyl-trans-dec-2-enoyl-ACP + H2O  (cytoplasm)
   MetaNetX MNXR27643

72. 8-methyl-trans-dec-2-enoyl-ACPNAD+ oxidoreductase (A-specific), EC 1.3.1.9
   8-methyl-trans-dec-2-enoyl-ACP + H+ + NADH => 8-methyl-decanoyl-ACP + NAD+  (cytoplasm)
   Genes: Haemophilus_influenzae_PittGG__.RAST.CDS.480 or Haemophilus_influenzae_PittGG__.RAST.CDS.481
   MetaNetX MNXR27709

73. 8-methyl-decanoyl-ACPmalonyl-[acyl-carrier-protein] C-acyltransferase (decarboxylating), EC 2.3.1.41
   8-methyl-decanoyl-ACP + H+ + Malonyl-[acyl-carrier protein] => 10-methyl-3-oxo-dodecanoyl-ACP + acyl carrier protein + CO2  (cytoplasm)
   Genes: unknown gene and Haemophilus_influenzae_PittGG__.RAST.CDS.675
   MetaNetX MNXR47557

74. 10-methyl-3-oxo-dodecanoyl-ACPNADP+ oxidoreductase, EC 1.1.1.100
   10-methyl-3-oxo-dodecanoyl-ACP + H+ + NADPH <=> 10-methyl-3-hydroxy-dodecanoyl-ACP + NADP+  (cytoplasm)
   Genes: Haemophilus_influenzae_PittGG__.RAST.CDS.672
   MetaNetX MNXR27646

75. 10-methyl-3-hydroxy-dodecanoyl-ACP hydro-lyase, EC 4.2.1.59
   10-methyl-3-hydroxy-dodecanoyl-ACP => 10-methyl-trans-dodec-2-enoyl-ACP + H2O  (cytoplasm)
   MetaNetX MNXR27647

76. 10-methyl-trans-dodec-2-enoyl-ACPNAD+ oxidoreductase (A-specific), EC 1.3.1.9
   10-methyl-trans-dodec-2-enoyl-ACP + H+ + NADH => 10-methyl-dodecanoyl-ACP + NAD+  (cytoplasm)
   Genes: Haemophilus_influenzae_PittGG__.RAST.CDS.481 or Haemophilus_influenzae_PittGG__.RAST.CDS.480
   MetaNetX MNXR27710

77. 4-methyl-pentanoyl-ACPmalonyl-[acyl-carrier-protein] C-acyltransferase (decarboxylating), EC 2.3.1.41
   4-methyl-pentanoyl-ACP + H+ + Malonyl-[acyl-carrier protein] => 6-methyl-3-oxo-heptanoyl-ACP + acyl carrier protein + CO2  (cytoplasm)
   Genes: Haemophilus_influenzae_PittGG__.RAST.CDS.675 and unknown gene
   MetaNetX MNXR47569

78. 6-methyl-3-oxo-heptanoyl-ACPNADP+ oxidoreductase, EC 1.1.1.100
   6-methyl-3-oxo-heptanoyl-ACP + H+ + NADPH <=> 6-methyl-3-hydroxy-heptanoyl-ACP + NADP+  (cytoplasm)
   Genes: Haemophilus_influenzae_PittGG__.RAST.CDS.672
   MetaNetX MNXR27688

79. 3-oxoacyl-[acyl-carrier-protein] synthase (n-C6:0), EC 2.3.1.41
   Butyryl-ACP (n-C4:0ACP) + H+ + Malonyl-[acyl-carrier protein] => 3-Oxohexanoyl-[acyl-carrier protein] + acyl carrier protein + CO2  (cytoplasm)
   Genes: (Haemophilus_influenzae_PittGG__.RAST.CDS.675 and unknown gene) or Haemophilus_influenzae_PittGG__.RAST.CDS.59
   MetaNetX MNXR81385

80. 3-oxoacyl-[acyl-carrier-protein] reductase (n-C6:0), EC 1.1.1.100
   3-Oxohexanoyl-[acyl-carrier protein] + H+ + NADPH <=> (R)-3-Hydroxyhexanoyl-[acyl-carrier protein] + NADP+  (cytoplasm)
   Genes: Haemophilus_influenzae_PittGG__.RAST.CDS.672
   MetaNetX MNXR68190

81. 3-hydroxyacyl-[acyl-carrier-protein] dehydratase (n-C6:0), EC 4.2.1.59
   (R)-3-Hydroxyhexanoyl-[acyl-carrier protein] => H2O + trans-Hex-2-enoyl-[acyl-carrier protein]  (cytoplasm)
   MetaNetX MNXR68177

82. enoyl-[acyl-carrier-protein] reductase (NADH) (n-C6:0), EC 1.3.1.9
   H+ + NADH + trans-Hex-2-enoyl-[acyl-carrier protein] => Hexanoyl-ACP (n-C6:0ACP) + NAD+  (cytoplasm)
   Genes: Haemophilus_influenzae_PittGG__.RAST.CDS.480 or Haemophilus_influenzae_PittGG__.RAST.CDS.481
   MetaNetX MNXR68780

83. 3-oxoacyl-[acyl-carrier-protein] synthase (n-C8:0), EC 2.3.1.41
   H+ + Hexanoyl-ACP (n-C6:0ACP) + Malonyl-[acyl-carrier protein] => 3-Oxooctanoyl-[acyl-carrier protein] + acyl carrier protein + CO2  (cytoplasm)
   Genes: (Haemophilus_influenzae_PittGG__.RAST.CDS.675 and unknown gene) or Haemophilus_influenzae_PittGG__.RAST.CDS.59
   MetaNetX MNXR81386

84. 3-oxoacyl-[acyl-carrier-protein] reductase (n-C8:0), EC 1.1.1.100
   3-Oxooctanoyl-[acyl-carrier protein] + H+ + NADPH <=> (R)-3-Hydroxyoctanoyl-[acyl-carrier protein] + NADP+  (cytoplasm)
   Genes: Haemophilus_influenzae_PittGG__.RAST.CDS.672
   MetaNetX MNXR68191

85. 3-hydroxyacyl-[acyl-carrier-protein] dehydratase (n-C8:0), EC 4.2.1.59
   (R)-3-Hydroxyoctanoyl-[acyl-carrier protein] => H2O + trans-Oct-2-enoyl-[acyl-carrier protein]  (cytoplasm)
   MetaNetX MNXR68178

86. enoyl-[acyl-carrier-protein] reductase (NADH) (n-C8:0), EC 1.3.1.9
   H+ + NADH + trans-Oct-2-enoyl-[acyl-carrier protein] => NAD+ + Octanoyl-ACP (n-C8:0ACP)  (cytoplasm)
   Genes: Haemophilus_influenzae_PittGG__.RAST.CDS.481 or Haemophilus_influenzae_PittGG__.RAST.CDS.480
   MetaNetX MNXR68782

87. 6-methyl-heptanoyl-ACPmalonyl-[acyl-carrier-protein] C-acyltransferase (decarboxylating), EC 2.3.1.41
   6-methyl-heptanoyl-ACP + H+ + Malonyl-[acyl-carrier protein] => 8-methyl-3-oxo-nonanoyl-ACP + acyl carrier protein + CO2  (cytoplasm)
   Genes: Haemophilus_influenzae_PittGG__.RAST.CDS.675 and unknown gene
   MetaNetX MNXR47570

88. 8-methyl-3-oxo-nonanoyl-ACPNADP+ oxidoreductase, EC 1.1.1.100
   8-methyl-3-oxo-nonanoyl-ACP + H+ + NADPH <=> 8-methyl-3-hydroxy-nonanoyl-ACP + NADP+  (cytoplasm)
   Genes: Haemophilus_influenzae_PittGG__.RAST.CDS.672
   MetaNetX MNXR27692

89. 8-methyl-nonanoyl-ACPmalonyl-[acyl-carrier-protein] C-acyltransferase (decarboxylating), EC 2.3.1.41
   8-methyl-nonanoyl-ACP + H+ + Malonyl-[acyl-carrier protein] => 10-methyl-3-oxo-undecanoyl-ACP + acyl carrier protein + CO2  (cytoplasm)
   Genes: unknown gene and Haemophilus_influenzae_PittGG__.RAST.CDS.675
   MetaNetX MNXR47571

90. 10-methyl-3-oxo-undecanoyl-ACPNADP+ oxidoreductase, EC 1.1.1.100
   10-methyl-3-oxo-undecanoyl-ACP + H+ + NADPH <=> 10-methyl-3-hydroxy-undecanoyl-ACP + NADP+  (cytoplasm)
   Genes: Haemophilus_influenzae_PittGG__.RAST.CDS.672
   MetaNetX MNXR27696

91. beta-ketoacyl-ACP synthase, EC 2.3.1.41
   Acetyl-ACP + H+ + Malonyl-[acyl-carrier protein] => acyl carrier protein + Acetoacetyl-ACP + CO2  (cytoplasm)
   Genes: (unknown gene and Haemophilus_influenzae_PittGG__.RAST.CDS.675) or Haemophilus_influenzae_PittGG__.RAST.CDS.59
   MetaNetX MNXR83172

92. 3-oxoacyl-[acyl-carrier-protein] reductase (n-C4:0), EC 1.1.1.100
   Acetoacetyl-ACP + H+ + NADPH <=> (3R)-3-Hydroxyacyl-[acyl-carrier protein] + NADP+  (cytoplasm)
   Genes: Haemophilus_influenzae_PittGG__.RAST.CDS.672
   MetaNetX MNXR74285

93. 3-hydroxyacyl-[acyl-carrier-protein] dehydratase (n-C4:0), EC 4.2.1.59
   (3R)-3-Hydroxyacyl-[acyl-carrier protein] => But-2-enoyl-[acyl-carrier protein] + H2O  (cytoplasm)
   MetaNetX MNXR71008

94. enoyl-[acyl-carrier-protein] reductase (NADH) (n-C4:0), EC 1.3.1.9
   But-2-enoyl-[acyl-carrier protein] + H+ + NADH => Butyryl-ACP (n-C4:0ACP) + NAD+  (cytoplasm)
   Genes: Haemophilus_influenzae_PittGG__.RAST.CDS.481 or Haemophilus_influenzae_PittGG__.RAST.CDS.480

95. 12-methyl-trans-tridec-2-enoyl-ACPNAD+ oxidoreductase (A-specific), EC 1.3.1.9
   12-methyl-trans-tridec-2-enoyl-ACP + H+ + NADH => 12-methyl-tridecanoyl-ACP + NAD+  (cytoplasm)
   Genes: Haemophilus_influenzae_PittGG__.RAST.CDS.480 or Haemophilus_influenzae_PittGG__.RAST.CDS.481
   MetaNetX MNXR27723

96. 14-methyl-trans-pentadec-2-enoyl-ACPNAD+ oxidoreductase (A-specific), EC 1.3.1.9
   14-methyl-trans-pentadec-2-enoyl-ACP + H+ + NADH => 14-methyl-pentadecanoyl-ACP + NAD+  (cytoplasm)
   Genes: Haemophilus_influenzae_PittGG__.RAST.CDS.480 or Haemophilus_influenzae_PittGG__.RAST.CDS.481
   MetaNetX MNXR27724

97. 4-methyl-trans-pent-2-enoyl-ACPNAD+ oxidoreductase (A-specific), EC 1.3.1.9
   4-methyl-trans-pent-2-enoyl-ACP + H+ + NADH => 4-methyl-pentanoyl-ACP + NAD+  (cytoplasm)
   Genes: Haemophilus_influenzae_PittGG__.RAST.CDS.480 or Haemophilus_influenzae_PittGG__.RAST.CDS.481
   MetaNetX MNXR27719

98. 6-methyl-trans-hept-2-enoyl-ACPNAD+ oxidoreductase (A-specific), EC 1.3.1.9
   6-methyl-trans-hept-2-enoyl-ACP + H+ + NADH => 6-methyl-heptanoyl-ACP + NAD+  (cytoplasm)
   Genes: Haemophilus_influenzae_PittGG__.RAST.CDS.480 or Haemophilus_influenzae_PittGG__.RAST.CDS.481
   MetaNetX MNXR27720

99. 8-methyl-trans-non-2-enoyl-ACPNAD+ oxidoreductase (A-specific), EC 1.3.1.9
   8-methyl-trans-non-2-enoyl-ACP + H+ + NADH => 8-methyl-nonanoyl-ACP + NAD+  (cytoplasm)
   Genes: Haemophilus_influenzae_PittGG__.RAST.CDS.480 or Haemophilus_influenzae_PittGG__.RAST.CDS.481
   MetaNetX MNXR27721

100. Fatty-Acid- Coenzyme A Ligase (Tetradecanoate), EC 6.2.1.3
   ATP + CoA + tetradecanoate (n-C14:0) => AMP + Diphosphate + Tetradecanoyl-CoA (n-C14:0CoA)  (cytoplasm)
   Genes: Haemophilus_influenzae_PittGG__.RAST.CDS.494 or Haemophilus_influenzae_PittGG__.RAST.CDS.1029 or Haemophilus_influenzae_PittGG__.RAST.CDS.1030

101. C160 Fatty Acid Activation, EC 6.2.1.3
   ATP + CoA + Hexadecanoate (n-C16:0) => AMP + Palmitoyl-CoA (n-C16:0CoA) + Diphosphate  (cytoplasm)
   Genes: Haemophilus_influenzae_PittGG__.RAST.CDS.494 or Haemophilus_influenzae_PittGG__.RAST.CDS.1029 or Haemophilus_influenzae_PittGG__.RAST.CDS.1030

102. Fatty-Acid- Coenzyme A Ligase (Hexadecenoate)
   ATP + CoA + Hexadecenoate (n-C16:1) <=> AMP + Hexadecenoyl-CoA (n-C16:1CoA) + Diphosphate  (cytoplasm)
   Genes: Haemophilus_influenzae_PittGG__.RAST.CDS.494 or Haemophilus_influenzae_PittGG__.RAST.CDS.1030 or Haemophilus_influenzae_PittGG__.RAST.CDS.1029
   MetaNetX MNXR99156

103. C180 Fatty Acid Activation, EC 6.2.1.3
   ATP + CoA + octadecanoate (n-C18:0) => AMP + Diphosphate + Stearoyl-CoA (n-C18:0CoA)  (cytoplasm)
   Genes: Haemophilus_influenzae_PittGG__.RAST.CDS.494 or Haemophilus_influenzae_PittGG__.RAST.CDS.1029 or Haemophilus_influenzae_PittGG__.RAST.CDS.1030

104. C181 Fatty Acid Activation, EC 6.2.1.3
   ATP + CoA + octadecenoate (n-C18:1) => AMP + Octadecenoyl-CoA (n-C18:1CoA) + Diphosphate  (cytoplasm)
   Genes: Haemophilus_influenzae_PittGG__.RAST.CDS.1030 or Haemophilus_influenzae_PittGG__.RAST.CDS.1029 or Haemophilus_influenzae_PittGG__.RAST.CDS.494

105. fatty-acid--CoA ligase (ANTEISO15), EC 6.2.1.3
   ATP + CoA + Fatty acid (Anteiso-C15:0) <=> fa4coa,Anteiso-C15:0 CoA Anteisopentadecanoyl-CoA + AMP + Diphosphate  (cytoplasm)
   Genes: Haemophilus_influenzae_PittGG__.RAST.CDS.494 or Haemophilus_influenzae_PittGG__.RAST.CDS.1030 or Haemophilus_influenzae_PittGG__.RAST.CDS.1029
   MetaNetX MNXR27602

106. fatty-acid--CoA ligase (ANTEISO17), EC 6.2.1.3
   ATP + CoA + Fatty acid (Anteiso-C17:0) <=> fa12coa,Anteiso-C17:0 CoA Anteisoheptadecanoyl-CoA + AMP + Diphosphate  (cytoplasm)
   Genes: Haemophilus_influenzae_PittGG__.RAST.CDS.1030 or Haemophilus_influenzae_PittGG__.RAST.CDS.1029 or Haemophilus_influenzae_PittGG__.RAST.CDS.494
   MetaNetX MNXR27605

107. fatty-acid--CoA ligase (ISO14), EC 6.2.1.3
   ATP + CoA + Fatty acid (Iso-C14:0) <=> AMP + fa1coa,Iso-C14:0 CoA Isotetradecanoyl-CoA + Diphosphate  (cytoplasm)
   Genes: Haemophilus_influenzae_PittGG__.RAST.CDS.1030 or Haemophilus_influenzae_PittGG__.RAST.CDS.1029 or Haemophilus_influenzae_PittGG__.RAST.CDS.494
   MetaNetX MNXR27601

108. fatty-acid--CoA ligase (ISO15), EC 6.2.1.3
   ATP + CoA + Fatty acid (Iso-C15:0) <=> AMP + fa3coa,Iso-C15:0 CoA Isopentadecanoyl-CoA + Diphosphate  (cytoplasm)
   Genes: Haemophilus_influenzae_PittGG__.RAST.CDS.494 or Haemophilus_influenzae_PittGG__.RAST.CDS.1029 or Haemophilus_influenzae_PittGG__.RAST.CDS.1030
   MetaNetX MNXR27603

109. fatty-acid--CoA ligase (ISO16), EC 6.2.1.3
   ATP + CoA + Fatty acid (iso-C16:0) <=> AMP + fa6coa,Iso-C16:0 CoA Isohexadecanoyl-CoA + Diphosphate  (cytoplasm)
   Genes: Haemophilus_influenzae_PittGG__.RAST.CDS.494 or Haemophilus_influenzae_PittGG__.RAST.CDS.1030 or Haemophilus_influenzae_PittGG__.RAST.CDS.1029
   MetaNetX MNXR27604

110. fatty-acid--CoA ligase (ISO17), EC 6.2.1.3
   ATP + CoA + Fatty acid (Iso-C17:0) <=> AMP + fa11coa, Iso-C17:0 CoA Isoheptadecanoyl-CoA + Diphosphate  (cytoplasm)
   Genes: Haemophilus_influenzae_PittGG__.RAST.CDS.1029 or Haemophilus_influenzae_PittGG__.RAST.CDS.1030 or Haemophilus_influenzae_PittGG__.RAST.CDS.494
   MetaNetX MNXR27606

Genes: Haemophilus_influenzae_PittGG__.RAST.CDS.672, Haemophilus_influenzae_PittGG__.RAST.CDS.675, Haemophilus_influenzae_PittGG__.RAST.CDS.59, Haemophilus_influenzae_PittGG__.RAST.CDS.480, Haemophilus_influenzae_PittGG__.RAST.CDS.481, Haemophilus_influenzae_PittGG__.RAST.CDS.494, Haemophilus_influenzae_PittGG__.RAST.CDS.1029, Haemophilus_influenzae_PittGG__.RAST.CDS.1030